AGORA2 Escherichia coli KTE22, a genome-scale metabolic model of Escherichia coli KTE22: subsystems with one or two reactions

1. (3S)-3-Hydroxyacyl-CoA:NAD+ oxidoreductase
   (Hydroxymethylphenyl)succinyl-CoA + Nicotinamide adenine dinucleotide ⇌ Benzoylsuccinyl-CoA + proton + Nicotinamide adenine dinucleotide - reduced  (cytosol)
   Genes: WEA_RS05010 or WEA_RS13310
2. 4-Carboxymethyl-4-methylbut-2-en-1,4-olide methylmutase
   4-Methylmuconolactone ⇌ 3-Methylmuconolactone  (cytosol)
   Genes: WP_001298348.1
Subsystem: Toluene degradation

1. 3-Hydroxypropionyl-CoA hydro-lyase
   3-hydroxypropanoyl-CoA(4-) ⇌ Water + acryloyl-CoA(4-)  (cytosol)
   Genes: (WP_001059070.1 or WEA_RS05010 or WEA_RS13310) or (WP_001069461.1 or WEA_RS16090)
Subsystem: Carbon fixation pathways in prokaryotes

1. 2-Aminobut-2-enoate aminohydrolase (spontaneous)
   2-Aminobut-2-enoate + Water ⇌ 2-Oxobutanoate + Ammonium  (cytosol)
   Genes: WEA_RS15765
Subsystem: Glycine, serine and threonine metabolism

1. Acyl-CoA:1-O-alk-1-enyl-glycero-3-phosphocholine 2-O-acyltransferase
   Acyl coenzyme A + 1-Alkenylglycerophosphocholine ⇌ Choline plasmalogen + Coenzyme A + proton  (cytosol)
   Genes: WP_001213847.1
Subsystem: Ether lipid metabolism

1. biuret amidohydrolase
   Biuret + Water ⇌ Allophanate + Ammonium  (cytosol)
   Genes: WEA_RS08025 or WP_000114984.1
2. Biuret amidohydrolase
   Biuret + Water + proton ⇌ Carbon dioxide + Ammonium + Urea  (cytosol)
   Genes: WEA_RS08025 or WP_000114984.1
Subsystem: Atrazine degradation

1. Benzamide diffusion extracellular to periplasm
   Benzamide [extracellular space] ⇌ Benzamide [periplasm]
Subsystem: Transport, extracellular

1. (3S)-citryl-CoA oxaloacetate-lyase (acetyl-CoA-forming)
   (3S)-Citryl-CoA ⇌ Acetyl-CoA + proton + Oxaloacetate  (cytosol)
   Genes: WEA_RS19730 or WP_000478684.1
Subsystem: C5-branched dibasic acid metabolism

1. Cytochrome c peroxidase, EC 1.11.1.5
   2 Ferrocytochrome C + Hydrogen peroxide + 2 proton → 2 Ferricytochrome c + 2 Water  (cytosol)
   Genes: WP_000784839.1
2. Inorganic Diphosphatase, EC 3.6.1.1
   Water + Diphosphate → proton + 2 hydrogenphosphate  (cytosol)
   Genes: WP_000055072.1 or WEA_RS02645
Subsystem: Oxidative phosphorylation

1. isochorismatase, EC 3.3.2.1
   Water + Isochorismate → 2,3-Dihydro-2,3-dihydroxybenzoate + Pyruvate  (cytosol)
   Genes: WEA_RS22030 or WEA_RS05120
2. 2,3-dihydro-2,3-dihydroxybenzoate dehydrogenase, EC 1.3.1.28
   2,3-Dihydro-2,3-dihydroxybenzoate + Nicotinamide adenine dinucleotide ⇌ 2,3-Dihydroxybenzoate + proton + Nicotinamide adenine dinucleotide - reduced  (cytosol)
   Genes: WEA_RS22025
Subsystem: Biosynthesis of siderophore group nonribosomal peptides

1. 2,3-Dimethylmalate pyruvate-lyase
   2,3-Dimethylmalate ⇌ Propionate + Pyruvate  (cytosol)
   Genes: WP_000639996.1
Subsystem: Nicotine degradation

1. (Gibberellin-9),2-oxoglutarate:oxygen oxidoreductase (3beta-hydroxylating)
   2-Oxoglutarate + Gibberellin A9 + O2 ⇌ Carbon dioxide + Gibberellin A4 + Succinate  (cytosol)
   Genes: WP_000004062.1
2. (Gibberellin-20),2-oxoglutarate:oxygen oxidoreductase (3beta-hydroxylating)
   2-Oxoglutarate + Gibberellin 20 + O2 → Carbon dioxide + Gibberellin 1 + Succinate  (cytosol)
   Genes: WP_000004062.1
Subsystem: Diterpenoid biosynthesis

1. B-galactosidase (Lactulose)
   Water + Lactulose → D-Fructose + D-Galactose  (cytosol)
   Genes: 1169341.3.133_12.peg or 1169341.3.3144_12.peg
Subsystem: Heparan sulfate degradation

1. glutamyl-tRNA reductase, EC 1.2.1.70
   L-Glutamyl-tRNA(Glu) + proton + Nicotinamide adenine dinucleotide phosphate - reduced → L-Glutamate 1-semialdehyde + Nicotinamide adenine dinucleotide phosphate + tRNA (Glu)  (cytosol)
   Genes: WEA_RS18950 or WP_000173201.1
2. Glutamyl-tRNA synthetase, EC 6.1.1.17
   ATP + L-glutamate + tRNA (Glu) → AMP + L-Glutamyl-tRNA(Glu) + Diphosphate  (cytosol)
   Genes: WEA_RS12810
Subsystem: tRNA Charging

1. Beta-Galactosidase, EC 3.2.1.23
   gibberellin A1(1-) + Water → GA2 + D-Galactose  (cytosol)
   Genes: WEA_RS23020 or WP_000177872.1
Subsystem: Glycosphingolipid metabolism

1. Glutathione Peroxidase, EC 1.11.1.9
   5(S)-HPETE(1-) + 2 Reduced glutathione → 5(S)-HETE + Oxidized glutathione + Water  (cytosol)
   Genes: WP_001154198.1 or WEA_RS16730
Subsystem: Arachidonic acid metabolism

1. Propanoyl Coenzyme A C-Acyltransferase cytosolic
   3a,7a-Dihydroxy-5b-24-oxocholestanoyl-CoA + Coenzyme A → chenodeoxycholoyl coenzyme a + Propanoyl-CoA  (cytosol)
   Genes: WEA_RS23030 or WP_001350624.1
2. Alcohol Dehydrogenase Bile Acid Biosynthesis
   Nicotinamide adenine dinucleotide + 5beta-cholestane-3alpha,7alpha,26-triol ⇌ proton + Nicotinamide adenine dinucleotide - reduced + 3alpha,7alpha-dihydroxy-5beta-cholestan-26-al  (cytosol)
   Genes: WEA_RS04875 or WP_000645197.1 or WEA_RS06460 or WP_000061766.1 or WEA_RS21675 or WEA_RS23090 or WP_000737377.1 or WEA_RS17665 or WP_001058819.1 or WEA_RS18800 or WP_000135343.1 or WEA_RS02440 or WP_000234743.1
Subsystem: Bile acid synthesis

1. [Protein]-L-serine epimerase
   Protein serine ⇌ [Protein]-D-serine  (cytosol)
   Genes: WEA_RS04395 or WP_000201829.1
2. ATP:protein-L-histidine N(pi)-phosphotransferase
   ATP + Protein histidine → ADP + proton + Protein N-pros-phosphohistidine  (cytosol)
   Genes: WEA_RS03285 or WEA_RS08800 or WP_000095707.1 or WEA_RS13525
Subsystem: Histone phosphorylation

1. cis-2-Methyl-5-isopropylhexa-2,5-dienal dehydrogenase
   cis-2-Methyl-5-isopropylhexa-2,5-dienal + Water + Nicotinamide adenine dinucleotide ⇌ cis-2-Methyl-5-isopropylhexa-2,5-dienoic acid + 2 proton + Nicotinamide adenine dinucleotide - reduced  (cytosol)
   Genes: WP_000799949.1 or WEA_RS07275 or WP_001289178.1
2. trans-2-Methyl-5-isopropylhexa-2,5-dienal dehydrogenase
   Water + Nicotinamide adenine dinucleotide + trans-2-Methyl-5-isopropylhexa-2,5-dienal ⇌ 2 proton + Nicotinamide adenine dinucleotide - reduced + trans-2-Methyl-5-isopropylhexa-2,5-dienoic acid  (cytosol)
   Genes: WP_000799949.1 or WP_001289178.1 or WEA_RS07275
Subsystem: Limonene and pinene degradation

1. Spore photoproduct lyase (EC 4.1.99.-)
   2-Methylnaphthalene + Fumarate → Naphthyl-2-methyl-succinic acid  (cytosol)
   Genes: WP_001076989.1
2. Acetyl-CoA:acetoacetyl-CoA transferase, alpha subunit (EC 2.8.3.8), EC 2.8.3.-
   Naphthyl-2-methyl-succinic acid + Succinyl-CoA ⇌ Naphthyl-2-methyl-succinyl-CoA + Succinate  (cytosol)
   Genes: (WEA_RS16810 or WEA_RS13875 or WEA_RS03950) and (WEA_RS03950 or WEA_RS13870 or WEA_RS16810)
Subsystem: Naphthalene degradation

1. Ornithine racemase
   Ornithine ⇌ D-ornithinium(1+)  (cytosol)
   Genes: WEA_RS13310 or WEA_RS05010
Subsystem: D-Arginine and D-ornithine metabolism

1. (Z)-phenylacetaldehyde-oxime hydro-lyase
   (Z)-Phenylacetaldehyde oxime ⇌ Benzyl cyanide + Water  (cytosol)
   Genes: WEA_RS03935 or WEA_RS19070 or WP_000197868.1
Subsystem: Cyanoamino acid metabolism

1. (R)-Pantetheine Amidohydrolase, EC 3.5.1.92
   Water + pantetheine → cysteaminium + (R)-Pantothenate  (cytosol)
   Genes: WEA_RS16580 or WP_000368521.1
2. ATP:Pantothenate 4-Phosphotransferase, EC 2.7.1.33
   N-[(R)-pantothenoyl]-L-cysteinate + ATP ⇌ N-((R)-4-Phosphopantothenoyl)-L-cysteine + ADP + proton  (cytosol)
   Genes: WEA_RS04380
Subsystem: CoA catabolism

1. RE1944, EC 2.3.1.65
   ATP + Lipoate ⇌ lipoyl-AMP(1-) + Diphosphate  (cytosol)
   Genes: WEA_RS01715 or WEA_RS01720
Subsystem: Lipoate metabolism

1. (R)-reticuline:NADP+ oxidoreductase
   1,2-Dehydroreticulinium + Nicotinamide adenine dinucleotide phosphate - reduced ⇌ Nicotinamide adenine dinucleotide phosphate + (R)-Reticuline  (cytosol)
   Genes: WEA_RS06875
2. S-Adenosyl-L-methionine:unsaturated-phospholipid methyltransferase
   S-Adenosyl-L-methionine + Phospholipid olefinic fatty acid ⇌ S-Adenosyl-L-homocysteine + proton + Phospholipid methylene fatty acid  (cytosol)
   Genes: WEA_RS05065
Subsystem: Isoquinoline alkaloid biosynthesis

1. Sedoheptulose 1,7-bisphosphate 1-phosphohydrolase
   Water + Sedoheptulose 1,7-bisphosphate → hydrogenphosphate + Sedoheptulose 7-phosphate  (cytosol)
   Genes: WEA_RS14875
Subsystem: Carbon fixation in photosynthetic organisms